One subsystem of SRR9205979.asm1 (Gibbons-Lab/2021_microbiome_course_data), a genome-scale metabolic model of an organism or community that the file does not name: 21 reactions and 15 genes.
The model file names no subsystems; reactions are grouped by the subsystem or pathway that their identifiers have in BiGG, VMH, KEGG or MetaCyc, so a group may be only a fragment of its pathway.

reaction | equation | compartment | EC | gene rule | PMID
Allantoate amidinohydrolase  reversible | Allantoate + H2O <-> (-)-Ureidoglycolate + Urea | cytosol | 3.5.3.4 | - | -
N-Formyl-L-glutamate amidohydrolase | N-Formyl-L-glutamate + H2O -> Formate + L-Glutamate + H+ | cytosol | 3.5.1.68 | - | -
Histidinol-phosphate transaminase | L-Glutamate + 3-(Imidazol-4-yl)-2-oxopropyl phosphate -> 2-Oxoglutarate + L-Histidinol phosphate | cytosol | 2.6.1.9 | k141_41_30 | -
Histidinol-phosphatase | H2O + L-Histidinol phosphate -> L-Histidinol + Phosphate | cytosol | 3.1.3.15 | k141_41_31 or k141_55_234 | -
Histidinol dehydrogenase, cytosol | H2O + L-Histidinol + 2 NAD+ -> 3 H+ + L-Histidine + 2 NADH | cytosol | 1.1.1.23 | k141_41_29 | -
Histidase r | L-Histidine -> Ammonium + Urocanate | cytosol | 4.3.1.3 | k141_44_15 | -
Urocanase | H2O + Urocanate -> 4-Imidazolone-5-propanoate | cytosol | 4.2.1.49 | k141_44_14 | -
4 Imidazolone 5 propanoate propionase | 4-Imidazolone-5-propanoate + H2O -> N-Formimino-L-glutamate | cytosol | - | k141_44_16 | -
N Formimino L glutamate formiminohydrolase | H2O + N-Formimino-L-glutamate -> Formamide + L-Glutamate | cytosol | - | - | -
Imidazolonepropionase | 4-Imidazolone-5-propanoate + H2O -> N-Formimidoyl-L-glutamate | cytosol | 3.5.2.7 | k141_44_16 | -
Formimidoyltransferase cyclodeaminase | N-Formimidoyl-L-glutamate + 5,6,7,8-Tetrahydrofolate -> 5-Formiminotetrahydrofolate + L-Glutamate | cytosol | 2.1.2.5, 4.3.1.4 | k141_44_13 | -
Histidinol dehydrogenase | H2O + L-Histidinol + 2 NAD+ -> 3 H+ + L-Histidine + 2 NADH | cytosol | 1.1.1.23 | k141_41_29 | -
Histidinol dehydrogenase step (Histidinal forming) | L-Histidinol + NAD+ <-> H+ + L-histidinal + NADH | cytosol | - | k141_41_29 | -
Histidinol dehydrogenase (histidine forming) | H2O + L-histidinal + NAD+ -> 2 H+ + L-Histidine + NADH | cytosol | - | k141_41_29 | -
Phosphoribosylpyrophosphate synthetase | ATP + Alpha-D-Ribose 5-phosphate <-> AMP + H+ + 5-Phospho-alpha-D-ribose 1-diphosphate | cytosol | 2.7.6.1 | k141_41_235 | -
ATP phosphoribosyltransferase | ATP + 5-Phospho-alpha-D-ribose 1-diphosphate -> Diphosphate + 1-(5-Phosphoribosyl)-ATP | cytosol | 2.4.2.17 | k141_41_28 | -
Phosphoribosyl-ATP pyrophosphatase | H2O + 1-(5-Phosphoribosyl)-ATP -> H+ + Diphosphate + 1-(5-Phosphoribosyl)-AMP | cytosol | 3.6.1.31 | k141_41_29 or k141_41_35 or k141_55_190 | -
Phosphoribosyl-AMP cyclohydrolase | H2O + 1-(5-Phosphoribosyl)-AMP -> 1-(5-Phosphoribosyl)-5-[(5-phosphoribosylamino)methylideneamino]imidazole-4-carboxamide | cytosol | 3.5.4.19 | k141_41_29 or k141_41_35 | -
1-(5-phosphoribosyl)-5-[(5-phosphoribosylamino)methylideneamino)imidazole-4-carboxamide isomerase | 1-(5-Phosphoribosyl)-5-[(5-phosphoribosylamino)methylideneamino]imidazole-4-carboxamide <-> 5-[(5-phospho-1-deoxyribulos-1-ylamino)methylideneamino]-1-(5-phosphoribosyl)imidazole-4-carboxamide | cytosol | 5.3.1.16 | k141_41_33 or k141_41_34 | -
Imidazole-glycerol-3-phosphate synthase | L-Glutamine + 5-[(5-phospho-1-deoxyribulos-1-ylamino)methylideneamino]-1-(5-phosphoribosyl)imidazole-4-carboxamide -> 5-Amino-1-(5-Phospho-D-ribosyl)imidazole-4-carboxamide + D-erythro-1-(Imidazol-4-yl)glycerol 3-phosphate + L-Glutamate + H+ | cytosol | 2.4.2.-, 4.1.3.- | k141_41_32 or k141_41_34 or (k141_41_32 and k141_41_34) | -
Imidazoleglycerol-phosphate dehydratase | D-erythro-1-(Imidazol-4-yl)glycerol 3-phosphate -> H2O + 3-(Imidazol-4-yl)-2-oxopropyl phosphate | cytosol | 4.2.1.19 | k141_41_31 | -

Subsystem: Histidine metabolism